A KEGG organism pathway
Organism: Lactobacillus acidophilus FSI4 (Prokaryotes > Bacteria > Bacilli > Lactobacillus)
Genes are placed on KEGG's reference pathway by orthology. The organism may not use every step.

Interactions and regulation (reference wiring, genes placed by orthology)
  Key: -> activation, -| inhibition, => induced expression, =| repressed expression, --- binding, -+- dissociation, ..> indirect effect, -/- lost interaction, ... state change.
  ptsI -> ptsH (phosphorylation)
  ptsH -> SD55_0632 [crr]; scrA/SD55_1708 [scrA]; SD55_1454 [bglF]; the complex of celB1 + SD55_0897 [celA] + SD55_0898 [celC]; the complex of manN + manM + manL/SD55_1686 [manXa]; pthA; SD55_0144 [gatA] (phosphorylation)
  SD55_0632 [crr] is linked to D-Glucose 6-phosphate (relation type not given)
  The complex of manN + manM + manL/SD55_1686 [manXa] is linked to D-Mannose 6-phosphate (relation type not given)
  SD55_0632 [crr] is linked to Maltose 6'-phosphate/D-Glucose 6-phosphate (relation type not given)
  SD55_1454 [bglF] is linked to Arbutin 6-phosphate/Salicin 6-phosphate (relation type not given)
  scrA/SD55_1708 [scrA] is linked to Sucrose 6-phosphate (relation type not given)
  SD55_0632 [crr] is linked to Arbutin 6-phosphate/Salicin 6-phosphate/6-Phospho-beta-D-glucosyl-(1,4)-D-glucose (relation type not given)
  SD55_0632 [crr] is linked to N-Acetylmuramic acid 6-phosphate (relation type not given)
  SD55_0632 [crr] is linked to alpha,alpha'-Trehalose 6-phosphate (relation type not given)
  pthA is linked to Sorbitol 6-phosphate (relation type not given)
  SD55_0144 [gatA] is linked to D-Galactose 6-phosphate (relation type not given)
  The complex of celB1 + SD55_0897 [celA] + SD55_0898 [celC] is linked to N,N'-Diacetylchitobiose 6'-phosphate/6-Phospho-beta-D-glucosyl-(1,4)-D-glucose (relation type not given)
  ptsH -> fruA (phosphorylation)
  D-Glucose is linked to SD55_0632 [crr] (relation type not given)
  D-Mannose is linked to the complex of manN + manM + manL/SD55_1686 [manXa] (relation type not given)
  fruK is linked to beta-D-Fructose 1,6-bisphosphate (relation type not given)
  Maltose/D-Glucose is linked to SD55_0632 [crr] (relation type not given)
  Sucrose is linked to scrA/SD55_1708 [scrA] (relation type not given)
  Arbutin/Salicin is linked to SD55_1454 [bglF] (relation type not given)
  Arbutin/Salicin/Cellobiose is linked to SD55_0632 [crr] (relation type not given)
  alpha,alpha-Trehalose is linked to SD55_0632 [crr] (relation type not given)
  N-Acetylmuramate is linked to SD55_0632 [crr] (relation type not given)
  D-Sorbitol is linked to pthA (relation type not given)
  D-Galactose is linked to SD55_0144 [gatA] (relation type not given)
  Cellobiose/Chitobiose is linked to the complex of celB1 + SD55_0897 [celA] + SD55_0898 [celC] (relation type not given)

Genes
  fruK (SD55_1777): 1-phosphofructokinase [K00882; EC 2.7.1.56]
  SD55_0629: alpha-glucoside PTS system EIICB component [K02750; EC 2.7.1.208, 2.7.1.-]
  SD55_1454: PTS beta-glucoside transporter subunit IIABC [K02757; EC 2.7.1.-]
  SD55_0898: cellobiose PTS system EIIA component [K02759; EC 2.7.1.196, 2.7.1.205]
  SD55_0897: cellobiose PTS system EIIB component [K02760; EC 2.7.1.196, 2.7.1.205]
  celB1 (SD55_0517): PTS cellobiose transporter subunit IIC [K02761]
  fruA (SD55_1776): fructose PTS system EIIBC or EIIC component [K02770; EC 2.7.1.202]
  SD55_0632: sugar PTS system EIIA component [K02777; EC 2.7.1.-]
  pthA (SD55_0679): glucitol/sorbitol PTS system EIIA component [K02781; EC 2.7.1.198]
  ptsH (SD55_0665): phosphocarrier protein HPr [K02784]
  SD55_1686: mannose PTS system EIIA component [K02793; EC 2.7.1.191]
  manL (SD55_0481): mannose PTS system EIIAB component [K02794; EC 2.7.1.191]
  manM (SD55_0482): mannose PTS system EIIC component [K02795]
  manN (SD55_0483): mannose PTS system EIID component [K02796]
  scrA (SD55_0398): sucrose PTS system EIIBCA or EIIBC component [K02810; EC 2.7.1.211]
  SD55_1708: sucrose PTS system EIIBCA or EIIBC component [K02810; EC 2.7.1.211]
  ptsI (SD55_0666): phosphoenolpyruvate-protein phosphotransferase (PTS system enzyme I) [K08483; EC 2.7.3.9]
  SD55_0144: galactose PTS system EIIA component [K20112; EC 2.7.1.204]

The pathway described above: Phosphotransferase system (PTS) - Lactobacillus acidophilus FSI4
KEGG pathway laf02060
Class: Environmental Information Processing > Membrane transport
